One subsystem of Generic genome-scale metabolic model of Homo sapiens (QuantitativeBiology/ai-hackathon-humangem), a genome-scale metabolic model of Homo sapiens: 38 reactions and 11 genes.

reaction | equation | compartment | EC | gene rule | PMID
medium-chain acyl-CoA dehydrogenase (heneicosanoyl-CoA) | FAD + heneicosanoyl-CoA → (2E)-heneicosenoyl-CoA + FADH2 | mitochondria | 1.3.8.7, 1.3.8.8, 1.3.8.9, 1.3.99.- | ACADVL or ACADL or ACADM or ACAD9 | -
hydroxyacyl-CoA dehydrogenase trifunctional multienzyme complex ((2E)-heneicosenoyl-CoA) | (2E)-heneicosenoyl-CoA + H2O → 3-hydroxyheneicosanoyl-CoA | mitochondria | 4.2.1.17 | HADHA | -
3-hydroxyacyl-CoA dehydrogenase (3-hydroxyheneicosanoyl-CoA) | 3-hydroxyheneicosanoyl-CoA + NAD+ → 3-oxoheneicosanoyl-CoA + H+ + NADH | mitochondria | 1.1.1.35, 1.1.1.211 | HSD17B10 and HADHA and HADH | -
acetyl-CoA C-acyltransferase (3-oxoheneicosanoyl-CoA) | 3-oxoheneicosanoyl-CoA + CoA → acetyl-CoA + nonadecanoyl-CoA | mitochondria | 2.3.1.16, 1.1.1.211 | HADHA and HADHB and ACAA2 | -
medium-chain acyl-CoA dehydrogenase (nonadecanoyl-CoA) | FAD + nonadecanoyl-CoA → (2E)-nonadecenoyl-CoA + FADH2 | mitochondria | 1.3.8.7, 1.3.8.8, 1.3.8.9, 1.3.99.- | ACADVL or ACADL or ACADM or ACAD9 | -
hydroxyacyl-CoA dehydrogenase trifunctional multienzyme complex ((2E)-nonadecenoyl-CoA) | (2E)-nonadecenoyl-CoA + H2O → 3-hydroxynonadecanoyl-CoA | mitochondria | 4.2.1.17 | HADHA | -
3-hydroxyacyl-CoA dehydrogenase (3-hydroxynonadecanoyl-CoA) | 3-hydroxynonadecanoyl-CoA + NAD+ → 3-oxononadecanoyl-CoA + H+ + NADH | mitochondria | 1.1.1.35, 1.1.1.211 | HSD17B10 and HADHA and HADH | -
acetyl-CoA C-acyltransferase (3-oxononadecanoyl-CoA) | 3-oxononadecanoyl-CoA + CoA → acetyl-CoA + heptadecanoyl-CoA | mitochondria | 2.3.1.16, 1.1.1.211 | HADHA and HADHB and ACAA2 | -
medium-chain acyl-CoA dehydrogenase (heptadecanoyl-CoA) | FAD + heptadecanoyl-CoA → (2E)-heptadecenoyl-CoA + FADH2 | mitochondria | 1.3.8.7, 1.3.8.8, 1.3.8.9, 1.3.99.- | ACADVL or ACADL or ACADM or ACAD9 | -
hydroxyacyl-CoA dehydrogenase trifunctional multienzyme complex ((2E)-heptadecenoyl-CoA) | (2E)-heptadecenoyl-CoA + H2O → 3-hydroxyheptadecanoyl-CoA | mitochondria | 4.2.1.17 | HADHA | -
3-hydroxyacyl-CoA dehydrogenase (3-hydroxyheptadecanoyl-CoA) | 3-hydroxyheptadecanoyl-CoA + NAD+ → 3-oxoheptadecanoyl-CoA + H+ + NADH | mitochondria | 1.1.1.35, 1.1.1.211 | HSD17B10 and HADHA and HADH | -
acetyl-CoA C-acyltransferase (3-oxoheptadecanoyl-CoA) | 3-oxoheptadecanoyl-CoA + CoA → acetyl-CoA + pentadecanoyl-CoA | mitochondria | 2.3.1.16, 1.1.1.211 | HADHA and HADHB and ACAA2 | -
medium-chain acyl-CoA dehydrogenase (pentadecanoyl-CoA) | FAD + pentadecanoyl-CoA → (2E)-pentadecenoyl-CoA + FADH2 | mitochondria | 1.3.8.7, 1.3.8.8, 1.3.8.9, 1.3.99.- | ACADVL or ACADL or ACADM or ACAD9 | -
hydroxyacyl-CoA dehydrogenase trifunctional multienzyme complex ((2E)-pentadecenoyl-CoA) | (2E)-pentadecenoyl-CoA + H2O → 3-hydroxypentadecanoyl-CoA | mitochondria | 4.2.1.17 | HADHA | -
3-hydroxyacyl-CoA dehydrogenase (3-hydroxypentadecanoyl-CoA) | 3-hydroxypentadecanoyl-CoA + NAD+ → 3-oxopentadecanoyl-CoA + H+ + NADH | mitochondria | 1.1.1.35, 1.1.1.211 | HSD17B10 and HADHA and HADH | -
acetyl-CoA C-acyltransferase (3-oxopentadecanoyl-CoA) | 3-oxopentadecanoyl-CoA + CoA → acetyl-CoA + tridecanoyl-CoA | mitochondria | 2.3.1.16, 1.1.1.211 | HADHA and HADHB and ACAA2 | -
medium-chain acyl-CoA dehydrogenase (tridecanoyl-CoA) | FAD + tridecanoyl-CoA → (2E)-tridecenoyl-CoA + FADH2 | mitochondria | 1.3.8.7, 1.3.8.8, 1.3.8.9, 1.3.99.- | ACADVL or ACADL or ACADM or ACAD9 | -
hydroxyacyl-CoA dehydrogenase trifunctional multienzyme complex ((2E)-tridecenoyl-CoA) | (2E)-tridecenoyl-CoA + H2O → 3-hydroxytridecanoyl-CoA | mitochondria | 4.2.1.17 | HADHA | -
3-hydroxyacyl-CoA dehydrogenase (3-hydroxytridecanoyl-CoA) | 3-hydroxytridecanoyl-CoA + NAD+ → 3-oxotridecanoyl-CoA + H+ + NADH | mitochondria | 1.1.1.35, 1.1.1.211 | HSD17B10 and HADHA and HADH | -
acetyl-CoA C-acyltransferase (3-oxotridecanoyl-CoA) | 3-oxotridecanoyl-CoA + CoA → acetyl-CoA + undecanoyl-CoA | mitochondria | 2.3.1.16, 1.1.1.211 | HADHA and HADHB and ACAA2 | -
medium-chain acyl-CoA dehydrogenase (undecanoyl-CoA) | FAD + undecanoyl-CoA → (2E)-undecenoyl-CoA + FADH2 | mitochondria | 1.3.8.7, 1.3.99.- | ACADM or ACAD9 | -
enoyl-CoA hydratase ((2E)-undecenoyl-CoA) | (2E)-undecenoyl-CoA + H2O → 3-hydroxyundecanoyl-CoA | mitochondria | 4.2.1.17 | HADHA or ECHS1 | -
3-hydroxyacyl-CoA dehydrogenase (3-hydroxyundecanoyl-CoA) | 3-hydroxyundecanoyl-CoA + NAD+ → 3-oxoundecanoyl-CoA + H+ + NADH | mitochondria | 1.1.1.35, 1.1.1.211 | HSD17B10 and HADHA and HADH | -
acetyl-CoA C-acyltransferase (3-oxoundecanoyl-CoA) | 3-oxoundecanoyl-CoA + CoA → acetyl-CoA + nonanoyl-CoA | mitochondria | 2.3.1.16, 1.1.1.211 | HADHA and HADHB and ACAA2 | -
medium-chain acyl-CoA dehydrogenase (nonanoyl-CoA) | FAD + nonanoyl-CoA → (2E)-nonenoyl-CoA + FADH2 | mitochondria | 1.3.8.7, 1.3.99.- | ACADM or ACAD9 | -
enoyl-CoA hydratase ((2E)-nonenoyl-CoA) | (2E)-nonenoyl-CoA + H2O → 3-hydroxynonanoyl-CoA | mitochondria | 4.2.1.17 | HADHA or ECHS1 | -
3-hydroxyacyl-CoA dehydrogenase (3-hydroxynonanoyl-CoA) | 3-hydroxynonanoyl-CoA + NAD+ → 3-oxononanoyl-CoA + H+ + NADH | mitochondria | 1.1.1.35, 1.1.1.211 | HSD17B10 and HADHA and HADH | -
acetyl-CoA C-acyltransferase (3-oxononanoyl-CoA) | 3-oxononanoyl-CoA + CoA → acetyl-CoA + heptanoyl-CoA | mitochondria | 2.3.1.16, 1.1.1.211 | HADHA and HADHB and ACAA2 | -
medium-chain acyl-CoA dehydrogenase (heptanoyl-CoA) | FAD + heptanoyl-CoA → (2E)-heptenoyl-CoA + FADH2 | mitochondria | 1.3.8.7, 1.3.99.- | ACADM or ACAD9 | -
enoyl-CoA hydratase ((2E)-heptenoyl-CoA) | (2E)-heptenoyl-CoA + H2O → 3-hydroxyheptanoyl-CoA | mitochondria | 4.2.1.17 | HADHA or ECHS1 | -
3-hydroxyacyl-CoA dehydrogenase (3-hydroxyheptanoyl-CoA) | 3-hydroxyheptanoyl-CoA + NAD+ → 3-oxoheptanoyl-CoA + H+ + NADH | mitochondria | 1.1.1.35, 1.1.1.211 | HSD17B10 and HADHA and HADH | -
acetyl-CoA C-acyltransferase (3-oxoheptanoyl-CoA) | 3-oxoheptanoyl-CoA + CoA → acetyl-CoA + pentanoyl-CoA | mitochondria | 2.3.1.16, 1.1.1.211 | HADHA and HADHB and ACAA2 | -
acyl-CoA dehydrogenase short/branched chain (pentanoyl-CoA) | FAD + pentanoyl-CoA → (2E)-pentenoyl-CoA + FADH2 | mitochondria | 1.3.8.5 | ACADSB | -
enoyl-CoA hydratase, short chain ((2E)-pentenoyl-CoA) | (2E)-pentenoyl-CoA + H2O → 3-hydroxypentanoyl-CoA | mitochondria | 4.2.1.17 | ECHS1 | -
3-hydroxyacyl-CoA dehydrogenase (3-hydroxypentanoyl-CoA) | 3-hydroxypentanoyl-CoA + NAD+ → 3-oxopentanoyl-CoA + H+ + NADH | mitochondria | 1.1.1.35, 1.1.1.211 | HSD17B10 and HADHA and HADH | -
acetyl-CoA:propanoyl-CoA 2-C-acetyltransferase | 3-oxopentanoyl-CoA + CoA → acetyl-CoA + propanoyl-CoA | mitochondria | 2.3.1.16, 1.1.1.211 | HADHA and HADHB and ACAA2 | -
(10Z)-heptadecenoyl-CoA oxidation | (10Z)-heptadecenoyl-CoA + 7 CoA + 6 FAD + 7 H2O + 7 NAD+ → 7 acetyl-CoA + 6 FADH2 + 7 H+ + 7 NADH + propanoyl-CoA | mitochondria | - | - | -
9-heptadecenoyl-CoA oxidation | 9-heptadecenoyl-CoA + 7 CoA + 6 FAD + 7 H2O + 7 NAD+ → 7 acetyl-CoA + 6 FADH2 + 7 H+ + 7 NADH + propanoyl-CoA | mitochondria | - | - | -

Subsystem: Beta oxidation of odd-chain fatty acids (mitochondrial)